Cardiolipin Biosynthesis CL(14:0/i-16:0/22:0/24:0) (SMP0278049)

Organism: Mus musculus
Category: Metabolite Pathway / Metabolic

Description
Cardiolipin (CL) is an important component of the inner mitochondrial membrane where it constitutes about 20% of the total lipid composition. It is essential for the optimal function of numerous enzymes that are involved in mitochondrial energy metabolism (Wikipedia). Cardiolipin biosynthesis occurs mainly in the mitochondria, but there also exists an alternative synthesis route for CDP-diacylglycerol that takes place in the endoplasmic reticulum. This second route may supplement this pathway. All membrane-localized enzymes are coloured dark green in the image. First, dihydroxyacetone phosphate (or glycerone phosphate) from glycolysis is used by the cytosolic enzyme glycerol-3-phosphate dehydrogenase [NAD(+)] to synthesize sn-glycerol 3-phosphate. Second, the mitochondrial outer membrane enzyme glycerol-3-phosphate acyltransferase esterifies an acyl-group to the sn-1 position of sn-glycerol 3-phosphate to form 1-acyl-sn-glycerol 3-phosphate (lysophosphatidic acid or LPA). Third, the enzyme 1-acyl-sn-glycerol-3-phosphate acyltransferase converts LPA into phosphatidic acid (PA or 1,2-diacyl-sn-glycerol 3-phosphate) by esterifying an acyl-group to the sn-2 position of the glycerol backbone. PA is then transferred to the inner mitochondrial membrane to continue cardiolipin synthesis. Fourth, magnesium-dependent phosphatidate cytidylyltransferase catalyzes the conversion of PA into CDP-diacylglycerol. Fifth, CDP-diacylglycerol--glycerol-3-phosphate 3-phosphatidyltransferase synthesizes phosphatidylglycerophosphate (PGP). Sixth, phosphatidylglycerophosphatase and protein-tyrosine phosphatase dephosphorylates PGP to form phosphatidylglycerol (PG). Last, cardiolipin synthase catalyzes the synthesis of cardiolipin by transferring a phosphatidyl group from a second CDP-diacylglycerol to PG. It requires a divalent metal cation cofactor.

References
PMID 3027100, PMID 3755721, PMID 3015943, PMID 1721057, PMID 16682971, PMID 16141072